Metabolic_model_2008_MOPS_glycerol_lb1000_GPR (medeirosfilho1/Integration-paeruginosa): Oxidative Phosphorylation
Organism: Pseudomonas aeruginosa PAO1
10 reactions and 35 genes.
The model file names no subsystems; reactions are grouped by the subsystem or pathway that their identifiers have in BiGG, VMH, KEGG or MetaCyc, so a group may be only a fragment of its pathway.

1. Calcium import via ABC system (periplasm to cytoplasm), EC 3.6.3, 3.6.3.8
   Calcium [periplasm] + ATP [cytosol] + H2O [cytosol] -> Calcium [cytosol] + ADP [cytosol] + H+ [cytosol] + Phosphate [cytosol]

2. ATP synthase (four protons for one ATP), EC 3.6.3.14
   ADP [cytosol] + Phosphate [cytosol] + 4 H+ [extracellular] <-> ATP [cytosol] + 3 H+ [cytosol] + H2O [cytosol]
   Genes: fliI or PA1697 or atpC and atpD and atpG and atpA and atpH and atpF and atpE and atpB and atpI

3. cytochrome oxidase bo3 (ubiquinol-8: 2.5 protons)
   2.5 H+ [cytosol] + 0.5 O2 [cytosol] + Ubiquinol-8 [cytosol] -> H2O [cytosol] + Ubiquinone-8 [cytosol] + 2.5 H+ [extracellular]
   Genes: cyoA and cyoB and cyoC and cyoD and cyoE

4. formate dehydrogenase (quinone-8: 2 protons), EC 1.2.2.1
   Formate [cytosol] + 3 H+ [cytosol] + Ubiquinone-8 [cytosol] -> CO2 [cytosol] + Ubiquinol-8 [cytosol] + 2 H+ [extracellular]
   Genes: fdnI and fdnH and fdnG

5. glycerol-3-phosphate dehydrogenase (ubiquinone-8)
   sn-Glycerol 3-phosphate + Ubiquinone-8 -> Dihydroxyacetone phosphate + Ubiquinol-8  (cytosol)
   Genes: PA3025 or glpD

6. Nitrate reductase (Ubiquinol-8)
   2 H+ [cytosol] + Nitrate [cytosol] + Ubiquinol-8 [cytosol] -> H2O [cytosol] + Nitrite [cytosol] + Ubiquinone-8 [cytosol] + 2 H+ [extracellular]
   Genes: napA or narI and narJ and narH and narG

7. pyruvate oxidase
   H2O + Pyruvate + Ubiquinone-8 -> Acetate + CO2 + Ubiquinol-8  (cytosol)
   Genes: poxB

8. succinate dehyrdogenase
   FADH2 + Ubiquinone-8 <-> FAD + Ubiquinol-8  (cytosol)
   Genes: sdhC and sdhD and sdhA and sdhB

9. NAD(P) transhydrogenase, EC 1.6.1.1
   NADH [cytosol] + NADP+ [cytosol] + 2 H+ [extracellular] -> 2 H+ [cytosol] + NAD+ [cytosol] + NADPH [cytosol]
   Genes: pntAA and pntB

10. thioredoxin reductase (NADPH), EC 1.6.4.5, 1.8.1.9
   H+ + NADPH + Oxidized thioredoxin -> NADP+ + Reduced thioredoxin  (cytosol)
   Genes: trxB2 or trxB1

Genes: fliI, PA1697, atpC, atpD, atpG, atpA, atpH, atpF, atpE, atpB, atpI, cyoA, cyoB, cyoC, cyoD, cyoE, fdnI, fdnH, fdnG, PA3025, glpD, napA, narI, narJ, narH, narG, poxB, sdhC, sdhD, sdhA, sdhB, pntAA, pntB, trxB2, trxB1